A KEGG organism pathway
Organism: Draconibacterium orientale (Prokaryotes > Bacteria > Bacteroidota > Draconibacterium) (part 1 of 2)
Derived from the reference map by orthology, which does not show that the pathway is active here.

[Reaction sequence 1]
(1) L-Glutamate <=> L-Glutamyl-tRNA(Glu). tRNA(Glu) + L-Glutamate + ATP <=> L-Glutamyl-tRNA(Glu) + Diphosphate + AMP (R05578, EC 6.1.1.17). Catalysed by glutamyl-tRNA synthetase: FH5T_08750.
(2) L-Glutamyl-tRNA(Glu) <=> (S)-4-Amino-5-oxopentanoate. L-Glutamyl-tRNA(Glu) + NADPH + H+ <=> (S)-4-Amino-5-oxopentanoate + tRNA(Glu) + NADP+ (R04109, EC 1.2.1.70). Catalysed by glutamyl-tRNA reductase: FH5T_12760.
(3) (S)-4-Amino-5-oxopentanoate <=> 5-Aminolevulinate. 5-Aminolevulinate <=> (S)-4-Amino-5-oxopentanoate (R02272, EC 5.4.3.8). Catalysed by glutamate-1-semialdehyde 2,1-aminomutase: FH5T_01680, FH5T_12745.
(4) 5-Aminolevulinate <=> Porphobilinogen. 2 5-Aminolevulinate <=> Porphobilinogen + 2 H2O (R00036, EC 4.2.1.24). Catalysed by porphobilinogen synthase: FH5T_12750.
(5) Porphobilinogen <=> Hydroxymethylbilane. 4 Porphobilinogen + H2O <=> Hydroxymethylbilane + 4 Ammonia (R00084, EC 2.5.1.61). Catalysed by hydroxymethylbilane synthase: FH5T_12755.
(6) Hydroxymethylbilane <=> Uroporphyrinogen III. Hydroxymethylbilane <=> Uroporphyrinogen III + H2O (R03165, EC 4.2.1.75). Catalysed by uroporphyrinogen-III synthase: FH5T_06510.
(7) Uroporphyrinogen III <=> Coproporphyrinogen III. Uroporphyrinogen III <=> Coproporphyrinogen III + 4 CO2 (R03197, EC 4.1.1.37). Catalysed by uroporphyrinogen decarboxylase: FH5T_12740.
(8) Coproporphyrinogen III <=> Protoporphyrinogen IX. Coproporphyrinogen III + 2 S-Adenosyl-L-methionine <=> Protoporphyrinogen IX + 2 CO2 + 2 L-Methionine + 2 5'-Deoxyadenosine (R06895, EC 1.3.98.3). Catalysed by oxygen-independent coproporphyrinogen III oxidase: FH5T_07940.
(9) Protoporphyrinogen IX <=> Protoporphyrin. Protoporphyrinogen IX + 3 Oxygen <=> Protoporphyrin + 3 Hydrogen peroxide (R03222, EC 1.3.3.4). Catalysed by protoporphyrinogen/coproporphyrinogen III oxidase: FH5T_07935. Alternatively: Protoporphyrinogen IX + 3 Quinone <=> Protoporphyrin + 3 Hydroquinone (R09489, EC 1.3.5.3). Catalysed by menaquinone-dependent protoporphyrinogen oxidase: FH5T_04930.
(10) Protoporphyrin <=> Heme. Protoporphyrin + Fe2+ <=> Heme + 2 H+ (R00310, EC 4.98.1.1). Catalysed by protoporphyrin/coproporphyrin ferrochelatase: FH5T_07930.

[Reaction sequence 2]
(1) Pyruvate <=> (S)-2-Acetolactate. (S)-2-Acetolactate + CO2 <=> 2 Pyruvate (R00226, EC 2.2.1.6). Catalysed by acetolactate synthase I/II/III large subunit: FH5T_10880, FH5T_17225; acetolactate synthase I/III small subunit: FH5T_17220.
(2) (S)-2-Acetolactate <=> 3-Hydroxy-3-methyl-2-oxobutanoic acid (R05071, EC 1.1.1.86). Catalysed by ketol-acid reductoisomerase: FH5T_20730.
(3) 3-Hydroxy-3-methyl-2-oxobutanoic acid <=> (R)-2,3-Dihydroxy-3-methylbutanoate. (R)-2,3-Dihydroxy-3-methylbutanoate + NADP+ <=> 3-Hydroxy-3-methyl-2-oxobutanoic acid + NADPH + H+ (R04440, EC 1.1.1.86). Catalysed by ketol-acid reductoisomerase: FH5T_20730.
- Alternative to steps 2-3: (S)-2-Acetolactate => (R)-2,3-Dihydroxy-3-methylbutanoate. (R)-2,3-Dihydroxy-3-methylbutanoate + NADP+ <=> (S)-2-Acetolactate + NADPH + H+ (R04439, EC 1.1.1.86). Catalysed by ketol-acid reductoisomerase: FH5T_20730.
(4) (R)-2,3-Dihydroxy-3-methylbutanoate <=> 3-Methyl-2-oxobutanoic acid. (R)-2,3-Dihydroxy-3-methylbutanoate <=> 3-Methyl-2-oxobutanoic acid + H2O (R04441, EC 4.2.1.9). Catalysed by dihydroxy-acid dehydratase: FH5T_17230.
(5) 3-Methyl-2-oxobutanoic acid <=> L-Valine. L-Valine + 2-Oxoglutarate <=> 3-Methyl-2-oxobutanoic acid + L-Glutamate (R01214, EC 2.6.1.42). Catalysed by branched-chain amino acid aminotransferase: FH5T_07995, FH5T_22000.
(6) New starting compound: 2-Oxobutanoate <=> (S)-2-Aceto-2-hydroxybutanoate. Pyruvate + 2-Oxobutanoate <=> (S)-2-Aceto-2-hydroxybutanoate + CO2 (R08648, EC 2.2.1.6). Catalysed by acetolactate synthase I/II/III large subunit: FH5T_10880, FH5T_17225; acetolactate synthase I/III small subunit: FH5T_17220.
(7) (S)-2-Aceto-2-hydroxybutanoate <=> (R)-3-Hydroxy-3-methyl-2-oxopentanoate (R05069, EC 1.1.1.86). Catalysed by ketol-acid reductoisomerase: FH5T_20730.
(8) (R)-3-Hydroxy-3-methyl-2-oxopentanoate <=> (R)-2,3-Dihydroxy-3-methylpentanoate. (R)-2,3-Dihydroxy-3-methylpentanoate + NADP+ <=> (R)-3-Hydroxy-3-methyl-2-oxopentanoate + NADPH + H+ (R05068, EC 1.1.1.86). Catalysed by ketol-acid reductoisomerase: FH5T_20730.
(9) (R)-2,3-Dihydroxy-3-methylpentanoate <=> (S)-3-Methyl-2-oxopentanoic acid. (R)-2,3-Dihydroxy-3-methylpentanoate <=> (S)-3-Methyl-2-oxopentanoic acid + H2O (R05070, EC 4.2.1.9). Catalysed by dihydroxy-acid dehydratase: FH5T_17230.
(10) (S)-3-Methyl-2-oxopentanoic acid <=> L-Isoleucine. L-Isoleucine + 2-Oxoglutarate <=> (S)-3-Methyl-2-oxopentanoic acid + L-Glutamate (R02199, EC 2.6.1.42). Catalysed by branched-chain amino acid aminotransferase: FH5T_07995, FH5T_22000.

[Reaction sequence 3]
(1) 5-Phospho-alpha-D-ribose 1-diphosphate <=> 1-(5-Phospho-D-ribosyl)-ATP. 1-(5-Phospho-D-ribosyl)-ATP + Diphosphate <=> ATP + 5-Phospho-alpha-D-ribose 1-diphosphate (R01071, EC 2.4.2.17). Catalysed by ATP phosphoribosyltransferase: FH5T_17025.
(2) 1-(5-Phospho-D-ribosyl)-ATP <=> Phosphoribosyl-AMP. 1-(5-Phospho-D-ribosyl)-ATP + H2O <=> Phosphoribosyl-AMP + Diphosphate (R04035, EC 3.6.1.31). Catalysed by phosphoribosyl-AMP cyclohydrolase / phosphoribosyl-ATP pyrophosphohydrolase: FH5T_10005.
(3) Phosphoribosyl-AMP <=> 5-(5-Phospho-D-ribosylaminoformimino)-1-(5-phosphoribosyl)-imidazole-4-carboxamide. Phosphoribosyl-AMP + H2O <=> 5-(5-Phospho-D-ribosylaminoformimino)-1-(5-phosphoribosyl)-imidazole-4-carboxamide (R04037, EC 3.5.4.19). Catalysed by phosphoribosyl-AMP cyclohydrolase / phosphoribosyl-ATP pyrophosphohydrolase: FH5T_10005.
(4) 5-(5-Phospho-D-ribosylaminoformimino)-1-(5-phosphoribosyl)-imidazole-4-carboxamide <=> N-(5'-Phospho-D-1'-ribulosylformimino)-5-amino-1-(5''-phospho-D-ribosyl)-4-imidazolecarboxamide (R04640, EC 5.3.1.16). Catalysed by phosphoribosylformimino-5-aminoimidazole carboxamide ribotide isomerase: FH5T_10015.
(5) N-(5'-Phospho-D-1'-ribulosylformimino)-5-amino-1-(5''-phospho-D-ribosyl)-4-imidazolecarboxamide <=> D-erythro-1-(Imidazol-4-yl)glycerol 3-phosphate. N-(5'-Phospho-D-1'-ribulosylformimino)-5-amino-1-(5''-phospho-D-ribosyl)-4-imidazolecarboxamide + L-Glutamine <=> D-erythro-1-(Imidazol-4-yl)glycerol 3-phosphate + 1-(5'-Phosphoribosyl)-5-amino-4-imidazolecarboxamide + L-Glutamate (R04558, EC 4.3.2.10). Catalysed by imidazole glycerol-phosphate synthase subunit HisF: FH5T_10010; imidazole glycerol-phosphate synthase subunit HisH: hisH (FH5T_16990).
(6) D-erythro-1-(Imidazol-4-yl)glycerol 3-phosphate <=> 3-(Imidazol-4-yl)-2-oxopropyl phosphate. D-erythro-1-(Imidazol-4-yl)glycerol 3-phosphate <=> 3-(Imidazol-4-yl)-2-oxopropyl phosphate + H2O (R03457, EC 4.2.1.19). Catalysed by imidazoleglycerol-phosphate dehydratase / histidinol-phosphatase: FH5T_17005.
(7) 3-(Imidazol-4-yl)-2-oxopropyl phosphate <=> L-Histidinol phosphate. L-Histidinol phosphate + 2-Oxoglutarate <=> 3-(Imidazol-4-yl)-2-oxopropyl phosphate + L-Glutamate (R03243, EC 2.6.1.9). Catalysed by histidinol-phosphate aminotransferase: FH5T_17010.
(8) L-Histidinol phosphate <=> L-Histidinol. L-Histidinol phosphate + H2O <=> L-Histidinol + Orthophosphate (R03013, EC 3.1.3.15). Catalysed by imidazoleglycerol-phosphate dehydratase / histidinol-phosphatase: FH5T_17005.
(9) L-Histidinol <=> L-Histidinal. L-Histidinol + NAD+ <=> L-Histidinal + NADH + H+ (R03012, EC 1.1.1.23). Catalysed by histidinol dehydrogenase: FH5T_17020.
(10) L-Histidinal <=> L-Histidine. L-Histidinal + H2O + NAD+ <=> L-Histidine + NADH + H+ (R01163, EC 1.1.1.23). Catalysed by histidinol dehydrogenase: FH5T_17020.

[Reaction sequence 4]
(1) D-Glyceraldehyde 3-phosphate + Pyruvate <=> 1-Deoxy-D-xylulose 5-phosphate. Pyruvate + D-Glyceraldehyde 3-phosphate <=> 1-Deoxy-D-xylulose 5-phosphate + CO2 (R05636, EC 2.2.1.7). Catalysed by 1-deoxy-D-xylulose-5-phosphate synthase: FH5T_08965.
(2) 1-Deoxy-D-xylulose 5-phosphate <=> 2-C-Methyl-D-erythritol 4-phosphate. 2-C-Methyl-D-erythritol 4-phosphate + NADP+ <=> 1-Deoxy-D-xylulose 5-phosphate + NADPH + H+ (R05688, EC 1.1.1.267). Catalysed by 1-deoxy-D-xylulose-5-phosphate reductoisomerase: FH5T_06700.
(3) 2-C-Methyl-D-erythritol 4-phosphate <=> 4-(Cytidine 5'-diphospho)-2-C-methyl-D-erythritol. 2-C-Methyl-D-erythritol 4-phosphate + CTP <=> 4-(Cytidine 5'-diphospho)-2-C-methyl-D-erythritol + Diphosphate (R05633, EC 2.7.7.60). Catalysed by 2-C-methyl-D-erythritol 4-phosphate cytidylyltransferase: FH5T_08865.
(4) 4-(Cytidine 5'-diphospho)-2-C-methyl-D-erythritol <=> 2-Phospho-4-(cytidine 5'-diphospho)-2-C-methyl-D-erythritol. 4-(Cytidine 5'-diphospho)-2-C-methyl-D-erythritol + ATP <=> 2-Phospho-4-(cytidine 5'-diphospho)-2-C-methyl-D-erythritol + ADP (R05634, EC 2.7.1.148). Catalysed by 4-diphosphocytidyl-2-C-methyl-D-erythritol kinase: FH5T_12395.
(5) 2-Phospho-4-(cytidine 5'-diphospho)-2-C-methyl-D-erythritol <=> 2-C-Methyl-D-erythritol 2,4-cyclodiphosphate. 2-Phospho-4-(cytidine 5'-diphospho)-2-C-methyl-D-erythritol <=> 2-C-Methyl-D-erythritol 2,4-cyclodiphosphate + CMP (R05637, EC 4.6.1.12). Catalysed by 2-C-methyl-D-erythritol 2,4-cyclodiphosphate synthase: FH5T_05680.
(6) 2-C-Methyl-D-erythritol 2,4-cyclodiphosphate <=> 1-Hydroxy-2-methyl-2-butenyl 4-diphosphate. 2-C-Methyl-D-erythritol 2,4-cyclodiphosphate + 2 Reduced ferredoxin <=> 1-Hydroxy-2-methyl-2-butenyl 4-diphosphate + H2O + 2 Oxidized ferredoxin (R08689, EC 1.17.7.1). Catalysed by (E)-4-hydroxy-3-methylbut-2-enyl-diphosphate synthase: FH5T_07335. Alternatively: 1-Hydroxy-2-methyl-2-butenyl 4-diphosphate + H2O + Oxidized flavodoxin <=> 2-C-Methyl-D-erythritol 2,4-cyclodiphosphate + Reduced flavodoxin (R10859, EC 1.17.7.3). Catalysed by (E)-4-hydroxy-3-methylbut-2-enyl-diphosphate synthase: FH5T_07335.
(7) 1-Hydroxy-2-methyl-2-butenyl 4-diphosphate <=> Isopentenyl diphosphate. 1-Hydroxy-2-methyl-2-butenyl 4-diphosphate + 2 Reduced ferredoxin + 2 H+ <=> Isopentenyl diphosphate + 2 Oxidized ferredoxin + H2O (R05884, EC 1.17.7.4). Catalysed by 4-hydroxy-3-methylbut-2-en-1-yl diphosphate reductase: FH5T_09565.
(8) Isopentenyl diphosphate <=> Dimethylallyl diphosphate (R01123, EC 5.3.3.2). Catalysed by isopentenyl-diphosphate Delta-isomerase: FH5T_13645.

[Reaction sequence 5]
(1) L-Aspartate <=> 4-Phospho-L-aspartate. ATP + L-Aspartate <=> ADP + 4-Phospho-L-aspartate (R00480, EC 2.7.2.4). Catalysed by aspartate kinase: FH5T_10910, FH5T_11115; bifunctional aspartokinase / homoserine dehydrogenase 1: FH5T_13800, FH5T_19750.
(2) 4-Phospho-L-aspartate <=> L-Aspartate 4-semialdehyde. L-Aspartate 4-semialdehyde + Orthophosphate + NADP+ <=> 4-Phospho-L-aspartate + NADPH + H+ (R02291, EC 1.2.1.11). Catalysed by aspartate-semialdehyde dehydrogenase: FH5T_11005.
(3) L-Aspartate 4-semialdehyde <=> (2S,4S)-4-Hydroxy-2,3,4,5-tetrahydrodipicolinate. L-Aspartate 4-semialdehyde + Pyruvate <=> (2S,4S)-4-Hydroxy-2,3,4,5-tetrahydrodipicolinate + H2O (R10147, EC 4.3.3.7). Catalysed by 4-hydroxy-tetrahydrodipicolinate synthase: FH5T_20945.
(4) (2S,4S)-4-Hydroxy-2,3,4,5-tetrahydrodipicolinate <=> 2,3,4,5-Tetrahydrodipicolinate. 2,3,4,5-Tetrahydrodipicolinate + NAD+ + H2O <=> (2S,4S)-4-Hydroxy-2,3,4,5-tetrahydrodipicolinate + NADH + H+ (R04198, EC 1.17.1.8). Catalysed by 4-hydroxy-tetrahydrodipicolinate reductase: FH5T_00090. Alternatively: 2,3,4,5-Tetrahydrodipicolinate + NADP+ + H2O <=> (2S,4S)-4-Hydroxy-2,3,4,5-tetrahydrodipicolinate + NADPH + H+ (R04199, EC 1.17.1.8). Catalysed by 4-hydroxy-tetrahydrodipicolinate reductase: FH5T_00090.
(5) 2,3,4,5-Tetrahydrodipicolinate <=> LL-2,6-Diaminoheptanedioate. LL-2,6-Diaminoheptanedioate + 2-Oxoglutarate <=> 2,3,4,5-Tetrahydrodipicolinate + L-Glutamate + H2O (R07613, EC 2.6.1.83). Catalysed by LL-diaminopimelate aminotransferase: FH5T_04775.
(6) LL-2,6-Diaminoheptanedioate <=> meso-2,6-Diaminoheptanedioate (R02735, EC 5.1.1.7). Catalysed by diaminopimelate epimerase: FH5T_04765.
(7) meso-2,6-Diaminoheptanedioate <=> L-Lysine. meso-2,6-Diaminoheptanedioate <=> L-Lysine + CO2 (R00451, EC 4.1.1.20). Catalysed by diaminopimelate decarboxylase: FH5T_10675.

[Reaction sequence 6]
(1) Chorismate <=> Anthranilate. Chorismate + Ammonia <=> Anthranilate + Pyruvate + H2O (R00985, EC 4.1.3.27). Catalysed by anthranilate synthase component I: FH5T_04020; anthranilate synthase component II: FH5T_04025. Alternatively: Chorismate + L-Glutamine <=> Anthranilate + Pyruvate + L-Glutamate (R00986, EC 4.1.3.27). Catalysed by anthranilate synthase component I: FH5T_04020; anthranilate synthase component II: FH5T_04025.
(2) Anthranilate <=> N-(5-Phospho-D-ribosyl)anthranilate. N-(5-Phospho-D-ribosyl)anthranilate + Diphosphate <=> Anthranilate + 5-Phospho-alpha-D-ribose 1-diphosphate (R01073, EC 2.4.2.18). Catalysed by anthranilate phosphoribosyltransferase: FH5T_04030.
(3) N-(5-Phospho-D-ribosyl)anthranilate <=> 1-(2-Carboxyphenylamino)-1-deoxy-D-ribulose 5-phosphate (R03509, EC 5.3.1.24). Catalysed by phosphoribosylanthranilate isomerase: FH5T_04040.
(4) 1-(2-Carboxyphenylamino)-1-deoxy-D-ribulose 5-phosphate <=> Indoleglycerol phosphate. 1-(2-Carboxyphenylamino)-1-deoxy-D-ribulose 5-phosphate <=> Indoleglycerol phosphate + CO2 + H2O (R03508, EC 4.1.1.48). Catalysed by indole-3-glycerol phosphate synthase: FH5T_04035.
(5) Indoleglycerol phosphate <=> L-Tryptophan. L-Serine + Indoleglycerol phosphate <=> L-Tryptophan + D-Glyceraldehyde 3-phosphate + H2O (R02722, EC 4.2.1.20). Catalysed by tryptophan synthase alpha chain: FH5T_04055; tryptophan synthase beta chain: FH5T_02705, FH5T_04045.

[Reaction sequence 7 (genes listed for only part of it)]
(1) Geranylgeranyl diphosphate <=> Prephytoene diphosphate. 2 Geranylgeranyl diphosphate <=> Diphosphate + Prephytoene diphosphate (R02065, EC 2.5.1.32). Catalysed by 15-cis-phytoene synthase: FH5T_13650.
(2) Prephytoene diphosphate <=> 15-cis-Phytoene. Prephytoene diphosphate <=> Diphosphate + 15-cis-Phytoene (R04218, EC 2.5.1.32). Catalysed by 15-cis-phytoene synthase: FH5T_13650.
(3) 15-cis-Phytoene <=> 15,9'-dicis-Phytofluene. Reaction R09653. No gene is listed for this step.
(4) 15,9'-dicis-Phytofluene <=> 9,15,9'-tricis-zeta-Carotene. Reaction R09654. No gene is listed for this step.
(5) 9,15,9'-tricis-zeta-Carotene <=> 9,9'-dicis-zeta-Carotene. Reaction R09655. No gene is listed for this step.
(6) 9,9'-dicis-zeta-Carotene <=> 7,9,9'-tricis-Neurosporene. Reaction R09656. No gene is listed for this step.
(7) 7,9,9'-tricis-Neurosporene <=> 7,9,7',9'-tetracis-Lycopene. Reaction R09658. No gene is listed for this step.
(8) 7,9,7',9'-tetracis-Lycopene <=> Lycopene. Reaction R07512. No gene is listed for this step.
(9) From the product of step 2: 15-cis-Phytoene <=> all-trans-Phytofluene. 15-cis-Phytoene + Acceptor <=> all-trans-Phytofluene + Reduced acceptor (R09692, EC 1.3.99.28, 1.3.99.29, 1.3.99.31). Catalysed by phytoene desaturase: FH5T_13610.
(10) all-trans-Phytofluene <=> all-trans-zeta-Carotene. all-trans-Phytofluene + Acceptor <=> all-trans-zeta-Carotene + Reduced acceptor (R04787, EC 1.3.99.28, 1.3.99.29, 1.3.99.31). Catalysed by phytoene desaturase: FH5T_13610.
(11) all-trans-zeta-Carotene <=> all-trans-Neurosporene. all-trans-zeta-Carotene + Reduced acceptor + Oxygen <=> all-trans-Neurosporene + 2 H2O + Acceptor (R04798, EC 1.3.99.26, 1.3.99.28, 1.3.99.31). Catalysed by phytoene desaturase: FH5T_13610.
(12) all-trans-Neurosporene <=> Lycopene. all-trans-Neurosporene + Reduced acceptor + Oxygen <=> Lycopene + Acceptor + 2 H2O (R04800, EC 1.3.99.26, 1.3.99.31). Catalysed by phytoene desaturase: FH5T_13610.

[Reaction sequence 8]
(1) 3-Methyl-2-oxobutanoic acid + Acetyl-CoA <=> alpha-Isopropylmalate. alpha-Isopropylmalate + CoA <=> Acetyl-CoA + 3-Methyl-2-oxobutanoic acid + H2O (R01213, EC 2.3.3.13). Catalysed by 2-isopropylmalate synthase: FH5T_15060.
(2) alpha-Isopropylmalate <=> (2R,3S)-3-Isopropylmalate. alpha-Isopropylmalate <=> 2-Isopropylmaleate + H2O (R03968, EC 4.2.1.33). Catalysed by 3-isopropylmalate/(R)-2-methylmalate dehydratase large subunit: FH5T_15055; 3-isopropylmalate/(R)-2-methylmalate dehydratase small subunit: FH5T_15050. Then: (2R,3S)-3-Isopropylmalate <=> 2-Isopropylmaleate + H2O (R04001, EC 4.2.1.33). Catalysed by 3-isopropylmalate/(R)-2-methylmalate dehydratase large subunit: FH5T_15055; 3-isopropylmalate/(R)-2-methylmalate dehydratase small subunit: FH5T_15050.
(3) (2R,3S)-3-Isopropylmalate => 4-Methyl-2-oxopentanoate. (2R,3S)-3-Isopropylmalate + NAD+ <=> (2S)-2-Isopropyl-3-oxosuccinate + NADH + H+ (R04426, EC 1.1.1.85). Catalysed by 3-isopropylmalate dehydrogenase: FH5T_15040. Then: 4-Methyl-2-oxopentanoate + CO2 <=> (2S)-2-Isopropyl-3-oxosuccinate (R01652). Non-enzymatic.

[Reaction sequence 9]
(1) D-Glucose 1-phosphate <=> dTDP-glucose. dTTP + D-Glucose 1-phosphate <=> Diphosphate + dTDP-glucose (R02328, EC 2.7.7.24). Catalysed by glucose-1-phosphate thymidylyltransferase: FH5T_16760, FH5T_21540.
(2) dTDP-glucose <=> dTDP-4-oxo-6-deoxy-D-glucose. dTDP-glucose <=> dTDP-4-oxo-6-deoxy-D-glucose + H2O (R06513, EC 4.2.1.46). Catalysed by dTDP-glucose 4,6-dehydratase: FH5T_10630, FH5T_21535.
(3) dTDP-4-oxo-6-deoxy-D-glucose <=> dTDP-4-dehydro-beta-L-rhamnose (R06514, EC 5.1.3.13). Catalysed by dTDP-4-dehydrorhamnose 3,5-epimerase: FH5T_16765, FH5T_21550.
(4) dTDP-4-dehydro-beta-L-rhamnose <=> dTDP-L-rhamnose. dTDP-L-rhamnose + NADP+ <=> dTDP-4-dehydro-beta-L-rhamnose + NADPH + H+ (R02777, EC 1.1.1.133). Catalysed by dTDP-4-dehydrorhamnose reductase: FH5T_16770.

[Reaction sequence 10]
(1) Dimethylallyl diphosphate + Isopentenyl diphosphate <=> Geranyl diphosphate. Dimethylallyl diphosphate + Isopentenyl diphosphate <=> Diphosphate + Geranyl diphosphate (R01658, EC 2.5.1.1). Catalysed by geranylgeranyl diphosphate synthase, type II: FH5T_06915.
(2) Geranyl diphosphate + Isopentenyl diphosphate <=> trans,trans-Farnesyl diphosphate. Geranyl diphosphate + Isopentenyl diphosphate <=> Diphosphate + trans,trans-Farnesyl diphosphate (R02003, EC 2.5.1.10). Catalysed by geranylgeranyl diphosphate synthase, type II: FH5T_06915.
(3) trans,trans-Farnesyl diphosphate + Isopentenyl diphosphate <=> Geranylgeranyl diphosphate. trans,trans-Farnesyl diphosphate + Isopentenyl diphosphate <=> Diphosphate + Geranylgeranyl diphosphate (R02061, EC 2.5.1.29). Catalysed by geranylgeranyl diphosphate synthase, type II: FH5T_06915.

[Reaction sequence 11]
(1) L-Serine <=> O-Acetyl-L-serine. L-Serine + Acetyl-CoA <=> O-Acetyl-L-serine + CoA (R00586, EC 2.3.1.30). Catalysed by serine O-acetyltransferase: FH5T_17685.
(2) O-Acetyl-L-serine + Hydrogen sulfide <=> L-Cysteine. O-Acetyl-L-serine + Hydrogen sulfide <=> L-Cysteine + Acetate (R00897, EC 2.5.1.47). Catalysed by cysteine synthase: FH5T_05200.

[Reaction sequence 12 (genes listed for only part of it)]
(1) GTP <=> 2,5-Diamino-6-(5-phospho-D-ribosylamino)pyrimidin-4(3H)-one. GTP + 4 H2O <=> Formate + 2,5-Diamino-6-(5-phospho-D-ribosylamino)pyrimidin-4(3H)-one + 2 Orthophosphate (R00425, EC 3.5.4.25). Catalysed by 3,4-dihydroxy 2-butanone 4-phosphate synthase / GTP cyclohydrolase II: FH5T_16625.
(2) 2,5-Diamino-6-(5-phospho-D-ribosylamino)pyrimidin-4(3H)-one <=> 5-Amino-6-(5'-phosphoribosylamino)uracil. 2,5-Diamino-6-(5-phospho-D-ribosylamino)pyrimidin-4(3H)-one + H2O <=> 5-Amino-6-(5'-phosphoribosylamino)uracil + Ammonia (R03459, EC 3.5.4.26). Catalysed by diaminohydroxyphosphoribosylaminopyrimidine deaminase / 5-amino-6-(5-phosphoribosylamino)uracil reductase: FH5T_11370.
(3) 5-Amino-6-(5'-phosphoribosylamino)uracil <=> 5-Amino-6-(5'-phospho-D-ribitylamino)uracil. 5-Amino-6-(5'-phospho-D-ribitylamino)uracil + NADP+ <=> 5-Amino-6-(5'-phosphoribosylamino)uracil + NADPH + H+ (R03458, EC 1.1.1.193). Catalysed by diaminohydroxyphosphoribosylaminopyrimidine deaminase / 5-amino-6-(5-phosphoribosylamino)uracil reductase: FH5T_11370.
(4) 5-Amino-6-(5'-phospho-D-ribitylamino)uracil <=> 5-Amino-6-(1-D-ribitylamino)uracil. Reaction R07280. No gene is listed for this step.
(5) New starting compound: D-Ribulose 5-phosphate <=> L-3,4-Dihydroxybutan-2-one 4-phosphate. D-Ribulose 5-phosphate <=> L-3,4-Dihydroxybutan-2-one 4-phosphate + Formate (R07281, EC 4.1.99.12). Catalysed by 3,4-dihydroxy 2-butanone 4-phosphate synthase / GTP cyclohydrolase II: FH5T_16625.
(6) 5-Amino-6-(1-D-ribitylamino)uracil + L-3,4-Dihydroxybutan-2-one 4-phosphate <=> 6,7-Dimethyl-8-(D-ribityl)lumazine. 5-Amino-6-(1-D-ribitylamino)uracil + L-3,4-Dihydroxybutan-2-one 4-phosphate <=> 6,7-Dimethyl-8-(D-ribityl)lumazine + 2 H2O + Orthophosphate (R04457, EC 2.5.1.78). Catalysed by 6,7-dimethyl-8-ribityllumazine synthase: FH5T_20110.
(7) 6,7-Dimethyl-8-(D-ribityl)lumazine <=> Riboflavin. 2 6,7-Dimethyl-8-(D-ribityl)lumazine <=> Riboflavin + 5-Amino-6-(1-D-ribitylamino)uracil (R00066, EC 2.5.1.9). Catalysed by riboflavin synthase: FH5T_08690.
(8) Riboflavin <=> FMN. ATP + Riboflavin <=> ADP + FMN (R00549, EC 2.7.1.26). Catalysed by riboflavin kinase / FMN adenylyltransferase: FH5T_11385.
(9) FMN <=> FAD. ATP + FMN <=> Diphosphate + FAD (R00161, EC 2.7.7.2). Catalysed by riboflavin kinase / FMN adenylyltransferase: FH5T_11385.

[Reaction sequence 13 (genes listed for only part of it)]
(1) Chorismate <=> Isochorismate (R01717, EC 5.4.4.2). Catalysed by isochorismate synthase: FH5T_14580.
(2) Isochorismate <=> 2-Succinyl-5-enolpyruvyl-6-hydroxy-3-cyclohexene-1-carboxylate. Isochorismate + 2-Oxoglutarate <=> 2-Succinyl-5-enolpyruvyl-6-hydroxy-3-cyclohexene-1-carboxylate + CO2 (R08165, EC 2.2.1.9). Catalysed by 2-succinyl-5-enolpyruvyl-6-hydroxy-3-cyclohexene-1-carboxylate synthase: FH5T_14575, FH5T_20845.
(3) 2-Succinyl-5-enolpyruvyl-6-hydroxy-3-cyclohexene-1-carboxylate <=> (1R,6R)-6-Hydroxy-2-succinylcyclohexa-2,4-diene-1-carboxylate. Reaction R08166. No gene is listed for this step.
(4) (1R,6R)-6-Hydroxy-2-succinylcyclohexa-2,4-diene-1-carboxylate <=> 2-Succinylbenzoate. 2-Succinylbenzoate + H2O <=> (1R,6R)-6-Hydroxy-2-succinylcyclohexa-2,4-diene-1-carboxylate (R04031, EC 4.2.1.113). Catalysed by o-succinylbenzoate synthase: FH5T_14555.
(5) 2-Succinylbenzoate <=> 2-Succinylbenzoyl-CoA. ATP + 2-Succinylbenzoate + CoA <=> AMP + Diphosphate + 2-Succinylbenzoyl-CoA (R04030, EC 6.2.1.26). Catalysed by o-succinylbenzoate---CoA ligase: FH5T_14550.
(6) 2-Succinylbenzoyl-CoA <=> 1,4-Dihydroxy-2-naphthoyl-CoA. 2-Succinylbenzoyl-CoA <=> 1,4-Dihydroxy-2-naphthoyl-CoA + H2O (R07263, EC 4.1.3.36). Catalysed by naphthoate synthase: FH5T_14570.
(7) 1,4-Dihydroxy-2-naphthoyl-CoA <=> 1,4-Dihydroxy-2-naphthoate. Reaction R07262. No gene is listed for this step.
(8) 1,4-Dihydroxy-2-naphthoate + all-trans-Polyprenyl diphosphate <=> Demethylmenaquinol. all-trans-Polyprenyl diphosphate + 1,4-Dihydroxy-2-naphthoate <=> Demethylmenaquinol + Diphosphate + CO2 (R10757, EC 2.5.1.74). Catalysed by 1,4-dihydroxy-2-naphthoate polyprenyltransferase: FH5T_14560.
(9) Demethylmenaquinol <=> Menaquinol. Demethylmenaquinol + S-Adenosyl-L-methionine <=> Menaquinol + S-Adenosyl-L-homocysteine (R09736, EC 2.1.1.163). Catalysed by demethylmenaquinone methyltransferase / 2-methoxy-6-polyprenyl-1,4-benzoquinol methylase: FH5T_04265.

[Reaction sequence 14 (genes listed for only part of it)]
(1) L-Glutamyl-tRNA(Glu) <=> (S)-4-Amino-5-oxopentanoate. Reaction R04109 (FH5T_12760), as in step 2 of reaction sequence 1.
(2) (S)-4-Amino-5-oxopentanoate <=> 5-Aminolevulinate. Reaction R02272 (FH5T_01680, FH5T_12745), as in step 3 of reaction sequence 1.
(3) 5-Aminolevulinate <=> Porphobilinogen. Reaction R00036 (FH5T_12750), as in step 4 of reaction sequence 1.
(4) Porphobilinogen <=> Hydroxymethylbilane. Reaction R00084 (FH5T_12755), as in step 5 of reaction sequence 1.
(5) Hydroxymethylbilane <=> Uroporphyrinogen III. Reaction R03165 (FH5T_06510), as in step 6 of reaction sequence 1.
(6) Uroporphyrinogen III <=> Precorrin 2. 2 S-Adenosyl-L-methionine + Uroporphyrinogen III <=> 2 S-Adenosyl-L-homocysteine + Precorrin 2 (R03194, EC 2.1.1.107). Catalysed by uroporphyrin-III C-methyltransferase: FH5T_12730.
(7) Precorrin 2 <=> Sirohydrochlorin. Precorrin 2 + NAD+ <=> Sirohydrochlorin + NADH + H+ (R03947, EC 1.3.1.76). Catalysed by precorrin-2 dehydrogenase: FH5T_12710.
(8) Sirohydrochlorin <=> Siroheme. Reaction R02864. No gene is listed for this step.

[Reaction sequence 15 (genes listed for only part of it)]
(1) Phosphoenolpyruvate + D-Erythrose 4-phosphate <=> 2-Dehydro-3-deoxy-D-arabino-heptonate 7-phosphate. Reaction R01826. No gene is listed for this step.
(2) 2-Dehydro-3-deoxy-D-arabino-heptonate 7-phosphate <=> 3-Dehydroquinate. 2-Dehydro-3-deoxy-D-arabino-heptonate 7-phosphate <=> 3-Dehydroquinate + Orthophosphate (R03083, EC 4.2.3.4). Catalysed by 3-dehydroquinate synthase: FH5T_11730.
(3) 3-Dehydroquinate <=> 3-Dehydroshikimate. 3-Dehydroquinate <=> 3-Dehydroshikimate + H2O (R03084, EC 4.2.1.10). Catalysed by 3-dehydroquinate dehydratase II: FH5T_21280.
(4) 3-Dehydroshikimate <=> Shikimate. Reaction R02413. No gene is listed for this step.
(5) Shikimate <=> Shikimate 3-phosphate. ATP + Shikimate <=> ADP + Shikimate 3-phosphate (R02412, EC 2.7.1.71). Catalysed by shikimate kinase: FH5T_10875.
(6) Shikimate 3-phosphate <=> 5-O-(1-Carboxyvinyl)-3-phosphoshikimate. Phosphoenolpyruvate + Shikimate 3-phosphate <=> Orthophosphate + 5-O-(1-Carboxyvinyl)-3-phosphoshikimate (R03460, EC 2.5.1.19). Catalysed by 3-phosphoshikimate 1-carboxyvinyltransferase: FH5T_11735.
(7) 5-O-(1-Carboxyvinyl)-3-phosphoshikimate <=> Chorismate. 5-O-(1-Carboxyvinyl)-3-phosphoshikimate <=> Chorismate + Orthophosphate (R01714, EC 4.2.3.5). Catalysed by chorismate synthase: FH5T_18745.

[Reaction sequence 16 (genes listed for only part of it)]
(1) L-Aspartate <=> 4-Phospho-L-aspartate. Reaction R00480 (FH5T_10910, FH5T_11115, FH5T_13800, FH5T_19750), as in step 1 of reaction sequence 5.
(2) 4-Phospho-L-aspartate <=> L-Aspartate 4-semialdehyde. Reaction R02291 (FH5T_11005), as in step 2 of reaction sequence 5.
(3) L-Aspartate 4-semialdehyde <=> L-Homoserine. L-Homoserine + NAD+ <=> L-Aspartate 4-semialdehyde + NADH + H+ (R01773, EC 1.1.1.3). Catalysed by bifunctional aspartokinase / homoserine dehydrogenase 1: FH5T_13800, FH5T_19750. Alternatively: L-Homoserine + NADP+ <=> L-Aspartate 4-semialdehyde + NADPH + H+ (R01775, EC 1.1.1.3). Catalysed by bifunctional aspartokinase / homoserine dehydrogenase 1: FH5T_13800, FH5T_19750.
(4) L-Homoserine <=> O-Phospho-L-homoserine. Reaction R01771. No gene is listed for this step.
(5) O-Phospho-L-homoserine <=> L-Threonine. O-Phospho-L-homoserine + H2O <=> L-Threonine + Orthophosphate (R01466, EC 4.2.3.1). Catalysed by threonine synthase: FH5T_13810.

[Reaction sequence 17 (genes listed for only part of it)]
(1) Ammonia <=> L-Glutamine. ATP + L-Glutamate + Ammonia <=> ADP + Orthophosphate + L-Glutamine (R00253, EC 6.3.1.2). Catalysed by glutamine synthetase: FH5T_12285, FH5T_12305, FH5T_12310.
(2) L-Glutamine <=> Carbamoyl phosphate. 2 ATP + L-Glutamine + HCO3- + H2O <=> 2 ADP + Orthophosphate + L-Glutamate + Carbamoyl phosphate (R00575, EC 6.3.5.5). Catalysed by carbamoyl-phosphate synthase large subunit: FH5T_10090; carbamoyl-phosphate synthase small subunit: FH5T_10080.
(3) Carbamoyl phosphate <=> L-Citrulline. Carbamoyl phosphate + L-Ornithine <=> Orthophosphate + L-Citrulline (R01398, EC 2.1.3.3). Catalysed by ornithine carbamoyltransferase: FH5T_21325.
(4) L-Citrulline <=> N-(L-Arginino)succinate. ATP + L-Citrulline + L-Aspartate <=> AMP + Diphosphate + N-(L-Arginino)succinate (R01954, EC 6.3.4.5). Catalysed by argininosuccinate synthase: FH5T_10065.
(5) N-(L-Arginino)succinate <=> L-Arginine. N-(L-Arginino)succinate <=> Fumarate + L-Arginine (R01086, EC 4.3.2.1). Catalysed by argininosuccinate lyase: FH5T_09960.
(6) L-Arginine <=> CO2 + Ammonia. Reaction R13308. No gene is listed for this step.

[Reaction sequence 18 (genes listed for only part of it)]
(1) Acetyl-CoA + Oxaloacetate <=> Citrate. Citrate + CoA <=> Acetyl-CoA + H2O + Oxaloacetate (R00351, EC 2.3.3.1). Catalysed by citrate synthase: FH5T_13590.
(2) Citrate <=> cis-Aconitate. Citrate <=> cis-Aconitate + H2O (R01325, EC 4.2.1.3). Catalysed by aconitate hydratase: FH5T_13605.
(3) cis-Aconitate <=> Isocitrate. Isocitrate <=> cis-Aconitate + H2O (R01900, EC 4.2.1.3). Catalysed by aconitate hydratase: FH5T_13605.
(4) Isocitrate <=> Glyoxylate. Reaction R00479. No gene is listed for this step.
(5) Acetyl-CoA + Glyoxylate => (S)-Malate. Reaction R00472 or R00473 then R10612. No gene is listed for this step.
(6) (S)-Malate <=> Oxaloacetate. (S)-Malate + NAD+ <=> Oxaloacetate + NADH + H+ (R00342, EC 1.1.1.37). Catalysed by malate dehydrogenase: FH5T_10725.

[Reaction sequence 19 (genes listed for only part of it)]
(1) L-Valine <=> 3-Methyl-2-oxobutanoic acid. Reaction R01214 (FH5T_07995, FH5T_22000), as in step 5 of reaction sequence 2.
(2) 3-Methyl-2-oxobutanoic acid <=> 2-Dehydropantoate. 5,10-Methylenetetrahydrofolate + 3-Methyl-2-oxobutanoic acid + H2O <=> Tetrahydrofolate + 2-Dehydropantoate (R01226, EC 2.1.2.11). Catalysed by 3-methyl-2-oxobutanoate hydroxymethyltransferase: FH5T_03470.
(3) 2-Dehydropantoate <=> (R)-Pantoate. Reaction R02472. No gene is listed for this step.
(4) New starting compound: L-Aspartate <=> beta-Alanine. L-Aspartate <=> beta-Alanine + CO2 (R00489, EC 4.1.1.11). Catalysed by aspartate 1-decarboxylase: FH5T_06035.
(5) (R)-Pantoate + beta-Alanine <=> Pantothenate. ATP + (R)-Pantoate + beta-Alanine <=> AMP + Diphosphate + Pantothenate (R02473, EC 6.3.2.1). Catalysed by pantoate--beta-alanine ligase: FH5T_06030.

[Reaction sequence 20]
(1) Chorismate <=> Prephenate (R01715, EC 5.4.99.5). Catalysed by chorismate mutase: FH5T_06500.
(2) Prephenate <=> Phenylpyruvate. Prephenate <=> Phenylpyruvate + H2O + CO2 (R01373, EC 4.2.1.51). Catalysed by prephenate dehydratase: FH5T_21010.
(3) Phenylpyruvate <=> L-Phenylalanine. L-Phenylalanine + 2-Oxoglutarate <=> Phenylpyruvate + L-Glutamate (R00694, EC 2.6.1.1, 2.6.1.9). Catalysed by aspartate aminotransferase: FH5T_04780; histidinol-phosphate aminotransferase: FH5T_17010.

[Further reactions]
- 2-Phosphoglycolate <=> Glycolate. 2-Phosphoglycolate + H2O <=> Glycolate + Orthophosphate (R01334, EC 3.1.3.18). Catalysed by phosphoglycolate phosphatase: FH5T_10550, FH5T_10810.
- Glycine <=> L-Serine. 5,10-Methylenetetrahydrofolate + Glycine + H2O <=> Tetrahydrofolate + L-Serine (R00945, EC 2.1.2.1). Catalysed by glycine hydroxymethyltransferase: glyA (FH5T_15075).
- Hydroxypyruvate <=> D-Glycerate. D-Glycerate + NAD+ <=> Hydroxypyruvate + NADH + H+ (R01388, EC 1.1.1.29). Catalysed by glycerate dehydrogenase: FH5T_10115.
- Glycine <=> Ammonia. Glycine + Tetrahydrofolate + NAD+ <=> 5,10-Methylenetetrahydrofolate + Ammonia + CO2 + NADH + H+ (R01221, EC 1.4.1.27). Catalysed by glycine cleavage system P protein (glycine dehydrogenase): FH5T_12385; dihydrolipoyl dehydrogenase: FH5T_01005, FH5T_12570; glycine cleavage system T protein (aminomethyltransferase): FH5T_12215; glycine cleavage system H protein: FH5T_01620.
- 2-Methoxy-6-all-trans-polyprenyl-1,4-benzoquinol <=> 5-Methoxy-2-methyl-3-(all-trans-polyprenyl)benzene-1,4-diol. S-Adenosyl-L-methionine + 2-Methoxy-6-all-trans-polyprenyl-1,4-benzoquinol <=> S-Adenosyl-L-homocysteine + 5-Methoxy-2-methyl-3-(all-trans-polyprenyl)benzene-1,4-diol (R09737, EC 2.1.1.201). Catalysed by demethylmenaquinone methyltransferase / 2-methoxy-6-polyprenyl-1,4-benzoquinol methylase: FH5T_04265.
- 3,4-Dihydroxy-L-phenylalanine <=> 4,5-seco-Dopa. 3,4-Dihydroxy-L-phenylalanine + Oxygen <=> 4,5-seco-Dopa (R08836, EC 1.13.11.-). Catalysed by 4,5-DOPA dioxygenase extradiol: FH5T_02870.
- D-Fructose 6-phosphate <=> D-Mannose 6-phosphate. D-Mannose 6-phosphate <=> D-Fructose 6-phosphate (R00772, EC 5.3.1.8). Catalysed by mannose-6-phosphate isomerase: FH5T_14145.
- D-Mannose 6-phosphate <=> D-Mannose 1-phosphate (R01818, EC 5.4.2.8). Catalysed by phosphomannomutase: FH5T_03240, FH5T_11165.
- D-Mannose 1-phosphate <=> GDP-mannose. GTP + D-Mannose 1-phosphate <=> Diphosphate + GDP-mannose (R00885, EC 2.7.7.13). Catalysed by mannose-1-phosphate guanylyltransferase: FH5T_08840, FH5T_20525.
- Anthraniloyl-CoA <=> 2-Methylquinolin-4-ol. Anthraniloyl-CoA + 2 Malonyl-CoA <=> 2-Methylquinolin-4-ol + 3 CO2 + 3 CoA (R12049, EC 2.3.1.-). Catalysed by acyl carrier protein: FH5T_06245.
- Indoleglycerol phosphate <=> Indole. Indoleglycerol phosphate <=> Indole + D-Glyceraldehyde 3-phosphate (R02340, EC 4.2.1.20). Catalysed by tryptophan synthase alpha chain: FH5T_04055; tryptophan synthase beta chain: FH5T_02705, FH5T_04045.
- L-Methionine <=> S-Adenosyl-L-methionine. Orthophosphate + Diphosphate + S-Adenosyl-L-methionine <=> ATP + L-Methionine + H2O (R00177, EC 2.5.1.6). Catalysed by S-adenosylmethionine synthetase: FH5T_07350.
- L-Tryptophan <=> Tryptamine. L-Tryptophan <=> Tryptamine + CO2 (R00685, EC 4.1.1.105, 4.1.1.28). Catalysed by aromatic-L-amino-acid/L-tryptophan decarboxylase: FH5T_14760.
- ADP-glucose <=> Amylose. ADP-glucose + Amylose <=> ADP + Amylose (R02421, EC 2.4.1.21). Catalysed by starch synthase: FH5T_06025.
- Amylose <=> Starch (R02110, EC 2.4.1.18). Catalysed by 1,4-alpha-glucan branching enzyme: FH5T_06805.
- L-Arogenate <=> L-Phenylalanine. L-Arogenate <=> L-Phenylalanine + H2O + CO2 (R00691, EC 4.2.1.51). Catalysed by prephenate dehydratase: FH5T_21010.
- trans,trans-Farnesyl diphosphate <=> di-trans,poly-cis-Undecaprenyl diphosphate. trans,trans-Farnesyl diphosphate + 8 Isopentenyl diphosphate <=> di-trans,poly-cis-Undecaprenyl diphosphate + 8 Diphosphate (R06447, EC 2.5.1.31). Catalysed by undecaprenyl diphosphate synthase: FH5T_21940.

Name of this pathway: Biosynthesis of secondary metabolites - Draconibacterium orientale
KEGG pathway dori01110
Class: Pathway map
